Pentose phosphate pathway - Rhodococcus sp. WAY2
KEGG pathway rhwy00030
Organism: Rhodococcus sp. WAY2 (Prokaryotes > Bacteria > Actinomycetota > Rhodococcus)
Projected from a reference pathway through KEGG orthologs, so not all of it need apply to this organism.
Only part of this genome's gene assignments is listed here.
Class: Metabolism > Carbohydrate metabolism

The pentose phosphate pathway is a process of glucose turnover that produces NADPH as reducing equivalents and pentoses as essential parts of nucleotides. There are two different phases in the pathway. One is irreversible oxidative phase in which glucose-6P is converted to ribulose-5P by oxidative decarboxylation, and NADPH is generated. The other is reversible non-oxidative phase in which phosphorylated sugars are interconverted to generate xylulose-5P, ribulose-5P, and ribose-5P. Phosphoribosyl pyrophosphate (PRPP) formed from ribose-5P is an activated compound used in the biosynthesis of histidine and purine/pyrimidine nucleotides. This pathway map also shows the Entner-Doudoroff pathway where 6-P-gluconate is dehydrated and then cleaved into pyruvate and glyceraldehyde-3P.

## Pentose phosphate pathway, oxidative phase, glucose-6P => ribulose-5P (module M00006, complete in this genome)
(1) beta-D-Glucose 6-phosphate => D-Glucono-1,5-lactone 6-phosphate. beta-D-Glucose 6-phosphate + NADP+ <=> D-Glucono-1,5-lactone 6-phosphate + NADPH + H+ (R02736, EC 1.1.1.363, 1.1.1.49). Catalysed by glucose-6-phosphate 1-dehydrogenase: zwf (GFS60_03309), zwf (GFS60_03966), zwf (GFS60_04892), zwf4 (GFS60_06075). Alternatively: beta-D-Glucose 6-phosphate + NAD+ <=> D-Glucono-1,5-lactone 6-phosphate + NADH + H+ (R10907, EC 1.1.1.363). Catalysed by glucose-6-phosphate 1-dehydrogenase: zwf, zwf4.
(2) D-Glucono-1,5-lactone 6-phosphate => 6-Phospho-D-gluconate. D-Glucono-1,5-lactone 6-phosphate + H2O <=> 6-Phospho-D-gluconate (R02035, EC 3.1.1.31). Catalysed by 6-phosphogluconolactonase: pgl (GFS60_03311), pgl (GFS60_06541).
(3) 6-Phospho-D-gluconate => D-Ribulose 5-phosphate. 6-Phospho-D-gluconate + NADP+ <=> D-Ribulose 5-phosphate + CO2 + NADPH + H+ (R01528, EC 1.1.1.44). Catalysed by 6-phosphogluconate dehydrogenase: gnd1 (GFS60_00003), gnd (GFS60_00209), gnd3 (GFS60_03201), gnd4 (GFS60_06074), gnd (GFS60_06553). Alternatively: 6-Phospho-D-gluconate + NAD+ <=> D-Ribulose 5-phosphate + CO2 + NADH + H+ (R10221, EC 1.1.1.343). Catalysed by 6-phosphogluconate dehydrogenase: gnd1, gnd, gnd3, gnd4.

## Entner-Doudoroff pathway, glucose-6P => glyceraldehyde-3P + pyruvate (module M00008, complete in this genome)
(1) beta-D-Glucose 6-phosphate => D-Glucono-1,5-lactone 6-phosphate. Reaction R02736 (zwf, zwf4), as in step 1 of module M00006.
(2) D-Glucono-1,5-lactone 6-phosphate => 6-Phospho-D-gluconate. Reaction R02035 (pgl), as in step 2 of module M00006.
(3) 6-Phospho-D-gluconate => 2-Dehydro-3-deoxy-6-phospho-D-gluconate. 6-Phospho-D-gluconate <=> 2-Dehydro-3-deoxy-6-phospho-D-gluconate + H2O (R02036, EC 4.2.1.12). Catalysed by phosphogluconate dehydratase: edd (GFS60_03967).
(4) 2-Dehydro-3-deoxy-6-phospho-D-gluconate <=> D-Glyceraldehyde 3-phosphate + Pyruvate (R05605, EC 4.1.2.14). Catalysed by 2-dehydro-3-deoxyphosphogluconate aldolase / (4S)-4-hydroxy-2-oxoglutarate aldolase: eda (GFS60_03968).

## Formaldehyde assimilation, ribulose monophosphate pathway (module M00345, complete in this genome)
(1) D-Ribulose 5-phosphate + Formaldehyde <=> D-arabino-Hex-3-ulose 6-phosphate. Reaction R05338.
(2) D-arabino-Hex-3-ulose 6-phosphate <=> D-Fructose 6-phosphate. Reaction R05339.
(3) D-Fructose 6-phosphate => D-Fructose 1,6-bisphosphate. ATP + D-Fructose 6-phosphate <=> ADP + D-Fructose 1,6-bisphosphate (R00756, EC 2.7.1.11). Catalysed by ATP-dependent phosphofructokinase / diphosphate-dependent phosphofructokinase: pfkA (GFS60_05687).
(4) D-Fructose 1,6-bisphosphate <=> D-Glyceraldehyde 3-phosphate. D-Fructose 1,6-bisphosphate <=> Glycerone phosphate + D-Glyceraldehyde 3-phosphate (R01068, EC 4.1.2.13). Catalysed by fructose-bisphosphate aldolase, class II: fba (GFS60_04763).

## Pentose phosphate pathway (Pentose phosphate cycle) (module M00004, partly present)
(1) beta-D-Glucose 6-phosphate => D-Glucono-1,5-lactone 6-phosphate. Reaction R02736 (zwf, zwf4), as in step 1 of module M00006. Alternatively: Reaction R10907 (zwf, zwf4), as in step 1 of module M00006.
(2) D-Glucono-1,5-lactone 6-phosphate => 6-Phospho-D-gluconate. Reaction R02035 (pgl), as in step 2 of module M00006.
(3) 6-Phospho-D-gluconate => D-Ribulose 5-phosphate. Reaction R01528 (gnd1, gnd, gnd3, gnd4), as in step 3 of module M00006. Alternatively: Reaction R10221 (gnd1, gnd, gnd3, gnd4), as in step 3 of module M00006.
(4) D-Ribulose 5-phosphate <=> D-Xylulose 5-phosphate. Reaction R01529.
(5) From the product of step 3: D-Ribulose 5-phosphate <=> D-Ribose 5-phosphate. D-Ribose 5-phosphate <=> D-Ribulose 5-phosphate (R01056, EC 5.3.1.6). Catalysed by ribose 5-phosphate isomerase B: rpiB (GFS60_02389).
(6) D-Ribose 5-phosphate + D-Xylulose 5-phosphate <=> Sedoheptulose 7-phosphate + D-Glyceraldehyde 3-phosphate. Reaction R01641.
(7) Sedoheptulose 7-phosphate + D-Glyceraldehyde 3-phosphate <=> D-Erythrose 4-phosphate + D-Fructose 6-phosphate (R08575, EC 2.2.1.2). Catalysed by transaldolase: tal (GFS60_03308), tal (GFS60_06558).
(8) D-Erythrose 4-phosphate + D-Xylulose 5-phosphate <=> D-Fructose 6-phosphate + D-Glyceraldehyde 3-phosphate. Reaction R01067.
(9) D-Fructose 6-phosphate <=> alpha-D-Glucose 6-phosphate. alpha-D-Glucose 6-phosphate <=> D-Fructose 6-phosphate (R13199, EC 5.3.1.9). Catalysed by glucose-6-phosphate isomerase: pgi (GFS60_00211), pgi (GFS60_04793).
(10) alpha-D-Glucose 6-phosphate <=> beta-D-Glucose 6-phosphate (R02739, EC 5.3.1.9). Catalysed by glucose-6-phosphate isomerase: pgi.

## Further reactions
D-Ribose 5-phosphate <=> 5-Phospho-alpha-D-ribose 1-diphosphate. ATP + D-Ribose 5-phosphate <=> AMP + 5-Phospho-alpha-D-ribose 1-diphosphate (R01049, EC 2.7.6.1). Catalysed by ribose-phosphate pyrophosphokinase: glmU (GFS60_04996), prs (GFS60_06543).
D-Xylulose 5-phosphate => D-Glyceraldehyde 3-phosphate. D-Xylulose 5-phosphate + Orthophosphate <=> Acetyl phosphate + D-Glyceraldehyde 3-phosphate + H2O (R01621, EC 4.1.2.9). Catalysed by xylulose-5-phosphate/fructose-6-phosphate phosphoketolase: xfp (GFS60_02281), xfp (GFS60_07911).
D-Fructose 6-phosphate <=> D-Fructose 1,6-bisphosphate. Diphosphate + D-Fructose 6-phosphate <=> Orthophosphate + D-Fructose 1,6-bisphosphate (R00764, EC 2.7.1.90). Catalysed by ATP-dependent phosphofructokinase / diphosphate-dependent phosphofructokinase: pfkA.
D-Fructose 1,6-bisphosphate => D-Fructose 6-phosphate. D-Fructose 1,6-bisphosphate + H2O <=> D-Fructose 6-phosphate + Orthophosphate (R00762, EC 3.1.3.11). Catalysed by fructose-1,6-bisphosphatase II: glpX (GFS60_05050), glpX (GFS60_06554).
alpha-D-Glucose 6-phosphate <=> beta-D-Fructose 6-phosphate (R02740, EC 5.3.1.9). Catalysed by glucose-6-phosphate isomerase: pgi.
D-Gluconic acid => 6-Phospho-D-gluconate. ATP + D-Gluconic acid <=> ADP + 6-Phospho-D-gluconate (R01737, EC 2.7.1.12). Catalysed by gluconokinase: gntK (GFS60_03973).
alpha-D-Ribose 1-phosphate <=> D-Ribose 5-phosphate (R01057, EC 5.4.2.2). Catalysed by phosphoglucomutase: pgm (GFS60_05621).

## Modules complete in this genome
Formaldehyde assimilation, ribulose monophosphate pathway (M00345)
PRPP biosynthesis, ribose-5P => PRPP (M00005)
Pentose phosphate pathway, oxidative phase, glucose-6P => ribulose-5P (M00006)
Pentose phosphate pathway, non-oxidative phase, fructose-6P => ribose-5P (M00007)
Entner-Doudoroff pathway, glucose-6P => glyceraldehyde-3P + pyruvate (M00008)
